A KEGG organism pathway
Organism: Chlorobium phaeobacteroides DSM 266 (Prokaryotes > Bacteria > Chlorobiota > Chlorobium)
Derived from the reference map by orthology, which does not show that the pathway is active here.

[Reaction sequence 1]
1. L-Glutamate => N-Acetyl-L-glutamate. Acetyl-CoA + L-Glutamate <=> CoA + N-Acetyl-L-glutamate (R00259, EC 2.3.1.1). Catalysed by amino-acid N-acetyltransferase: Cpha266_2444; glutamate N-acetyltransferase / amino-acid N-acetyltransferase: Cpha266_1321.
2. N-Acetyl-L-glutamate => N-Acetyl-L-glutamate 5-phosphate. ATP + N-Acetyl-L-glutamate <=> ADP + N-Acetyl-L-glutamate 5-phosphate (R02649, EC 2.7.2.8). Catalysed by acetylglutamate kinase: Cpha266_1322.
3. N-Acetyl-L-glutamate 5-phosphate => N-Acetyl-L-glutamate 5-semialdehyde. N-Acetyl-L-glutamate 5-semialdehyde + Orthophosphate + NADP+ <=> N-Acetyl-L-glutamate 5-phosphate + NADPH + H+ (R03443, EC 1.2.1.38). Catalysed by N-acetyl-gamma-glutamyl-phosphate reductase: Cpha266_1320.
4. N-Acetyl-L-glutamate 5-semialdehyde => N-Acetylornithine. N-Acetylornithine + 2-Oxoglutarate <=> N-Acetyl-L-glutamate 5-semialdehyde + L-Glutamate (R02283, EC 2.6.1.11). Catalysed by acetylornithine/N-succinyldiaminopimelate aminotransferase: Cpha266_0609.
5. N-Acetylornithine <=> L-Ornithine. N-Acetylornithine + L-Glutamate <=> L-Ornithine + N-Acetyl-L-glutamate (R02282, EC 2.3.1.35). Catalysed by glutamate N-acetyltransferase / amino-acid N-acetyltransferase: Cpha266_1321.

[Reaction sequence 2]
1. Carbamoyl phosphate + L-Ornithine => L-Citrulline. Carbamoyl phosphate + L-Ornithine <=> Orthophosphate + L-Citrulline (R01398, EC 2.1.3.3). Catalysed by ornithine carbamoyltransferase: Cpha266_1323.
2. L-Citrulline + L-Aspartate => N-(L-Arginino)succinate. ATP + L-Citrulline + L-Aspartate <=> AMP + Diphosphate + N-(L-Arginino)succinate (R01954, EC 6.3.4.5). Catalysed by argininosuccinate synthase: Cpha266_1325.
3. N-(L-Arginino)succinate => L-Arginine + Fumarate. N-(L-Arginino)succinate <=> Fumarate + L-Arginine (R01086, EC 4.3.2.1). Catalysed by argininosuccinate lyase: Cpha266_1327.

[Reaction sequence 3 (genes listed for only part of it)]
1. Ammonia => L-Glutamine. ATP + L-Glutamate + Ammonia <=> ADP + Orthophosphate + L-Glutamine (R00253, EC 6.3.1.2). Catalysed by glutamine synthetase: Cpha266_0832.
2. L-Glutamine => Carbamoyl phosphate. 2 ATP + L-Glutamine + HCO3- + H2O <=> 2 ADP + Orthophosphate + L-Glutamate + Carbamoyl phosphate (R00575, EC 6.3.5.5). Catalysed by carbamoyl-phosphate synthase large subunit: Cpha266_0530, Cpha266_0599; carbamoyl-phosphate synthase small subunit: Cpha266_2459.
3. Carbamoyl phosphate => L-Citrulline. Reaction R01398 (Cpha266_1323), as in step 1 of reaction sequence 2.
4. L-Citrulline => N-(L-Arginino)succinate. Reaction R01954 (Cpha266_1325), as in step 2 of reaction sequence 2.
5. N-(L-Arginino)succinate => L-Arginine. Reaction R01086 (Cpha266_1327), as in step 3 of reaction sequence 2.
6. L-Arginine => CO2 + Ammonia. Reaction R13308. No gene is listed for this step.

[Further reactions]
* L-Glutamate <=> Ammonia. L-Glutamate + NAD+ + H2O <=> 2-Oxoglutarate + Ammonia + NADH + H+ (R00243, EC 1.4.1.3). Catalysed by glutamate dehydrogenase (NAD(P)+): Cpha266_0167.
* L-Glutamate <=> Ammonia. L-Glutamate + NADP+ + H2O <=> 2-Oxoglutarate + Ammonia + NADPH + H+ (R00248, EC 1.4.1.3). Catalysed by glutamate dehydrogenase (NAD(P)+): Cpha266_0167.
* L-Glutamine => Ammonia. L-Glutamine + H2O <=> L-Glutamate + Ammonia (R00256, EC 3.5.1.2, 6.3.5.5). Catalysed by carbamoyl-phosphate synthase large subunit: Cpha266_0530, Cpha266_0599; carbamoyl-phosphate synthase small subunit: Cpha266_2459; phosphoribosylformylglycinamidine synthase subunit PurQ / glutaminase: Cpha266_1655.
* 2-Oxoglutarate => L-Glutamate. L-Aspartate + 2-Oxoglutarate <=> Oxaloacetate + L-Glutamate (R00355, EC 2.6.1.1). Catalysed by aspartate aminotransferase: Cpha266_1014.

This pathway is Arginine biosynthesis - Chlorobium phaeobacteroides DSM 266.
KEGG pathway cph00220
Class: Metabolism > Amino acid metabolism

[Modules complete in this genome]
* Ornithine biosynthesis, glutamate => ornithine (M00028)
* Arginine biosynthesis, ornithine => arginine (M00844)
